Gut microbiome atlas model msp_0506: Galactose metabolism
Organism: Dorea formicigenerans (metagenomic species pangenome msp_0506)
10 reactions.
The model file names no subsystems; reactions are grouped by the subsystem or pathway that their identifiers have in BiGG, VMH, KEGG or MetaCyc, so a group may be only a fragment of its pathway.

- UDP-glucose ⇌ UDP-galactose in the cytosol. UDPglucose 4-epimerase (EC 5.1.3.2), no gene assigned.
- UDP-galactose ⇌ UDP-D-galacto-1,4-furanose in the cytosol. UDP-D-galactopyranose furanomutase (EC 5.4.99.9), no gene assigned.
- UDP-glucose + D-Galactose 1-phosphate ⇌ UDP-galactose + Glucose-1-phosphate in the cytosol. UDPglucose:alpha-D-galactose-1-phosphate uridylyltransferase (EC 2.7.7.12), no gene assigned.
- H2O + Sucrose → D-Glucose + D-Fructose in the cytosol. alpha-D-Glucoside glucohydrolase (EC 3.2.1.20, 3.2.1.26, 3.2.1.48), no gene assigned.
- ATP + Galactose → ADP + D-Galactose 1-phosphate in the cytosol. ATP:D-galactose 1-phosphotransferase (EC 2.7.1.6), no gene assigned.
- D-Galactonate → H2O + 2-Dehydro-3-deoxy-D-galactonate in the cytosol. D-Galactonate hydro-lyase (EC 4.2.1.6), no gene assigned.
- ATP + D-Tagatose 6-phosphate → ADP + D-Tagatose 1,6-biphosphate in the cytosol. ATP:D-tagatose-6-phosphate 1-phosphotransferase (EC 2.7.1.11, 2.7.1.144, 2.7.1.145, 2.7.1.56), no gene assigned.
- ITP + D-Tagatose 6-phosphate ⇌ IDP + D-Tagatose 1,6-biphosphate in the cytosol. ITP:D-Tagatose 6-phosphate 1-phosphotransferase (EC 2.7.1.11), no gene assigned.
- CTP + D-Tagatose 6-phosphate → CDP + D-Tagatose 1,6-biphosphate in the cytosol. CTP:D-Tagatose 6-phosphate 1-phosphotransferase (EC 2.7.1.11), no gene assigned.
- UTP + D-Tagatose 6-phosphate → UDP + D-Tagatose 1,6-biphosphate in the cytosol. UTP:D-Tagatose 6-phosphate 1-phosphotransferase (EC 2.7.1.11), no gene assigned.